Pyruvate metabolism in Achromobacter xylosoxidans
Subsystem of Achromobacter xylosoxidans GCA_027529565.1 (cristalzucsd/Achromobacter_xylosoxidans), a genome-scale metabolic model of Achromobacter xylosoxidans. It holds 10 reactions and 13 genes.
The model file names no subsystems; reactions are grouped by the subsystem or pathway that their identifiers have in BiGG, VMH, KEGG or MetaCyc, so a group may be only a fragment of its pathway.

reaction | equation | compartment | EC | gene rule | PMID
Acetyl-CoA synthetase | Acetate + ATP + CoA -> Acetyl-CoA + Diphosphate + AMP | cytoplasm | 6.2.1.1 | G_MCZ8390708__46__1 [MCZ8390708.1] or G_MCZ8390679__46__1 [MCZ8390679.1] or G_MCZ8390603__46__1 [MCZ8390603.1] or G_MCZ8391764__46__1 [MCZ8391764.1] | -
Acetaldehyde dehydrogenase (acetylating) | NAD+ + CoA + Acetaldehyde <-> H+ + Acetyl-CoA + NADH | cytoplasm | 1.2.1.10 | G_MCZ8392890__46__1 [MCZ8392890.1] | -
Phosphotransacetylase | Acetyl-CoA + Phosphate <-> Acetyl phosphate + CoA | cytoplasm | 2.3.1.8 | G_MCZ8390658__46__1 [MCZ8390658.1] or G_MCZ8394316__46__1 [MCZ8394316.1] or G_MCZ8394316__46__1 [MCZ8394316.1] or G_MCZ8390658__46__1 [MCZ8390658.1] or G_MCZ8394316__46__1 [MCZ8394316.1] or G_MCZ8394316__46__1 [MCZ8394316.1] | -
Acetate kinase | Acetate + ATP <-> Acetyl phosphate + ADP | cytoplasm | 2.7.2.15, 2.7.2.1 | G_MCZ8393188__46__1 [MCZ8393188.1] or G_MCZ8393188__46__1 [MCZ8393188.1] | -
Pyruvate synthase | 2 Flavodoxin semi oxidized + Pyruvate + CoA <-> 2 Flavodoxin reduced + H+ + Acetyl-CoA + CO2 | cytoplasm | - | - | -
Alcohol dehydrogenase (ethanol) | NAD+ + Ethanol <-> H+ + NADH + Acetaldehyde | cytoplasm | 1.1.1.71, 1.1.1.1 | G_MCZ8392890__46__1 [MCZ8392890.1] or G_MCZ8392743__46__1 [MCZ8392743.1] or G_MCZ8389974__46__1 [MCZ8389974.1] | -
Oxaloacetate decarboxylase | H+ + Oxaloacetate -> Pyruvate + CO2 | cytoplasm | 4.1.1.3, 1.1.1.38, 1.1.1.40 | G_MCZ8392652__46__1 [MCZ8392652.1] | -
Pyruvate formate lyase | Pyruvate + CoA -> Acetyl-CoA + Formate | cytoplasm | 2.3.1.54 | - | -
Formate-hydrogen lyase | H+ + Formate -> Hydrogen + CO2 | cytoplasm | - | G_MCZ8393325__46__1 [MCZ8393325.1] | - Closed in the default model.
D-lactate dehydrogenase | NAD+ + D-Lactate <-> H+ + Pyruvate + NADH | cytoplasm | 1.1.1.28 | G_MCZ8391750__46__1 [MCZ8391750.1] | -

Genes: G_MCZ8392890__46__1, G_MCZ8390708__46__1, G_MCZ8390679__46__1, G_MCZ8390603__46__1, G_MCZ8391764__46__1, G_MCZ8390658__46__1, G_MCZ8394316__46__1, G_MCZ8393188__46__1, G_MCZ8392743__46__1, G_MCZ8389974__46__1, G_MCZ8393325__46__1, G_MCZ8392652__46__1, G_MCZ8391750__46__1